One subsystem of Lactococcus lactis subsp. lactis Il1403 (jmcamza/biotech-strains-gems), a genome-scale metabolic model of Lactococcus lactis: 69 reactions and 66 genes.
The model file names no subsystems; reactions are grouped by the subsystem or pathway that their identifiers have in BiGG, VMH, KEGG or MetaCyc, so a group may be only a fragment of its pathway.

1. 2  hydroxymethyl phenol transport inout via proton symport
   H+ [extracellular space] + 2 Hydroxymethyl phenol [extracellular space] <=> H+ [cytosol] + 2 Hydroxymethyl phenol [cytosol]

2. 2 Phosphoglycolate transport inout via proton symport
   H+ [extracellular space] + 2-Phosphoglycolate [extracellular space] <=> 2-Phosphoglycolate [cytosol] + H+ [cytosol]

3. 3  AMP transport inout via proton symport
   3'-AMP [extracellular space] + H+ [extracellular space] <=> H+ [cytosol] + 3'-AMP [cytosol]

4. L arabinitol transport via passive diffusion
   L Arabinitol [extracellular space] <=> L Arabinitol [cytosol]

5. L-arabinose transport via proton symport
   L-Arabinose [extracellular space] + H+ [extracellular space] <=> L-Arabinose [cytosol] + H+ [cytosol]
   Genes: NP_267662.2

6. Arbutin transport via PEPPyr PTS
   Phosphoenolpyruvate [cytosol] + Arbutin [extracellular space] => Arbutin 6-phosphate [cytosol] + Pyruvate [cytosol]
   Genes: NP_266273.1 and NP_266274.1 and NP_266583.2

7. Calcium efflux  via ABC system, EC 3.6.3, 3.6.3.8
   ATP [cytosol] + Calcium [cytosol] + H2O [cytosol] => ADP [cytosol] + H+ [cytosol] + Phosphate [cytosol] + Calcium [extracellular space]
   Genes: NP_266834.1

8. Choline transport via ABC system
   ATP [cytosol] + H2O [cytosol] + Choline [extracellular space] => ADP [cytosol] + Choline [cytosol] + H+ [cytosol] + Phosphate [cytosol]
   Genes: NP_267003.1 and NP_267004.1

9. Cobalt transport via ABC system
   ATP [cytosol] + H2O [cytosol] + Co2+ [extracellular space] => ADP [cytosol] + Co2+ [cytosol] + H+ [cytosol] + Phosphate [cytosol]
   Genes: (NP_266481.1 and NP_266482.1) or (NP_266433.1 and NP_266434.1 and NP_266435.1)

10. COAt
   Coenzyme A [extracellular space] <=> Coenzyme A [cytosol]

11. L-carnitine transport via ABC system
   ATP [cytosol] + H2O [cytosol] + L-Carnitine [extracellular space] => ADP [cytosol] + L-Carnitine [cytosol] + H+ [cytosol] + Phosphate [cytosol]
   Genes: NP_267003.1 and NP_267004.1

12. Diacetyl transport out via proton antiport
   H+ [extracellular space] + Diacetyl [cytosol] => H+ [cytosol] + Diacetyl [extracellular space]

13. D-alanine transport via proton symport
   D-Alanine [extracellular space] + H+ [extracellular space] <=> D-Alanine [cytosol] + H+ [cytosol]
   Genes: NP_266511.1

14. Dodecanoate transport via proton symport
   Dodecanoate (n-C12:0) [periplasm] + H+ [periplasm] => Dodecanoate (n-C12:0) [cytosol] + H+ [cytosol]

15. Dextrin transport in via proton symport
   H+ [extracellular space] + Dextrin [extracellular space] => H+ [cytosol] + Dextrin [cytosol]

16. Dipeptide transport via ABC system  cgly
   ATP [cytosol] + H2O [cytosol] + Cys-Gly [extracellular space] => ADP [cytosol] + Cys-Gly [cytosol] + H+ [cytosol] + Phosphate [cytosol]
   Genes: NP_266499.1 and NP_266501.1 and NP_266502.1 and NP_266503.1

17. D-serine transport via proton symport
   H+ [extracellular space] + D-Serine [extracellular space] <=> H+ [cytosol] + D-Serine [cytosol]
   Genes: NP_266511.1

18. Iron (II) transport via ABC system
   ATP [cytosol] + H2O [cytosol] + Fe2+ [extracellular space] => ADP [cytosol] + Fe2+ [cytosol] + H+ [cytosol] + Phosphate [cytosol]
   Genes: NP_266343.1 or (NP_266343.1 and NP_266344.2)

19. Formate transport in via proton symport
   Formate [extracellular space] + H+ [extracellular space] => Formate [cytosol] + H+ [cytosol]
   Genes: NP_267124.1

20. D-fructose transport via PEP:Pyr PTS
   Phosphoenolpyruvate [cytosol] + D-Fructose [extracellular space] => D-Fructose 1-phosphate [cytosol] + Pyruvate [cytosol]
   Genes: NP_267115.2 or (NP_266273.1 and NP_266274.1 and NP_267115.2)

21. Fumarate reversible transport via symport
   Fumarate [extracellular space] + H+ [extracellular space] <=> Fumarate [cytosol] + H+ [cytosol]

22. D gluconate transport via proton symport
   H+ [extracellular space] + D Gluconate [extracellular space] => H+ [cytosol] + D Gluconate [cytosol]

23. D-gluconate transport via proton symport, reversible
   D-Gluconate [extracellular space] + H+ [extracellular space] <=> D-Gluconate [cytosol] + H+ [cytosol]

24. D-glucuronate transport via proton symport, reversible
   D-Glucuronate [extracellular space] + H+ [extracellular space] <=> D-Glucuronate [cytosol] + H+ [cytosol]

25. L-glutamate transport via ABC system, EC 3.6.3.21
   ATP [cytosol] + H2O [cytosol] + L-Glutamate [extracellular space] => ADP [cytosol] + L-Glutamate [cytosol] + H+ [cytosol] + Phosphate [cytosol]
   Genes: NP_267915.1 and NP_267953.1

26. Glycerol 3 phosphate transport in via proton symport
   Glycerol 3-phosphate [extracellular space] + H+ [extracellular space] => Glycerol 3-phosphate [cytosol] + H+ [cytosol]
   Genes: NP_266711.1

27. Glycine betaine transport via ABC system
   ATP [cytosol] + H2O [cytosol] + Glycine betaine [extracellular space] => ADP [cytosol] + Glycine betaine [cytosol] + H+ [cytosol] + Phosphate [cytosol]
   Genes: (NP_267003.1 and NP_267004.1) or (NP_267607.1 and NP_267608.1)

28. Glycine betaine transport via proton symport, reversible
   Glycine betaine [extracellular space] + H+ [extracellular space] <=> Glycine betaine [cytosol] + H+ [cytosol]

29. Glycerol-3-phosphate : phosphate antiporter
   Phosphate [cytosol] + Glycerol 3-phosphate [extracellular space] => Glycerol 3-phosphate [cytosol] + Phosphate [extracellular space]
   Genes: NP_266711.1

30. Glycerol transport via uniport (facilitated diffusion)
   Glycerol [extracellular space] => Glycerol [cytosol]
   Genes: NP_267400.1

31. Hexadecanoate transport via proton symport
   H+ [periplasm] + Hexadecanoate (n-C16:0) [periplasm] => H+ [cytosol] + Hexadecanoate (n-C16:0) [cytosol]

32. Ydroxyphenylacetate transport in via proton symporter
   H+ [extracellular space] + 4-Hydroxyphenylacetate [extracellular space] <=> H+ [cytosol] + 4-Hydroxyphenylacetate [cytosol]

33. Hydroquinone transport inout via proton symport
   H+ [extracellular space] + Hydroquinone [extracellular space] <=> H+ [cytosol] + Hydroquinone [cytosol]

34. Potassium transport via uniport (facilitated diffusion)
   Potassium [extracellular space] => Potassium [cytosol]
   Genes: NP_267070.1

35. Lactose transport via PEP:Pyr PTS
   Phosphoenolpyruvate [cytosol] + Lactose [extracellular space] => Pyruvate [cytosol] + Lactose-6-phosphate [cytosol]

36. Namalate symporter
   L-Malate [extracellular space] + Sodium [extracellular space] => L-Malate [cytosol] + Sodium [cytosol]
   Genes: NP_267057.1

37. Maltose transport via ABC system, EC 3.6.3.19
   ATP [cytosol] + H2O [cytosol] + Maltose [extracellular space] => ADP [cytosol] + H+ [cytosol] + Maltose [cytosol] + Phosphate [cytosol]
   Genes: NP_267839.1 and NP_267840.1 and NP_267841.1

38. MALTHPabc
   ATP [cytosol] + H2O [cytosol] + Maltoheptaose [extracellular space] => ADP [cytosol] + H+ [cytosol] + Maltoheptaose [cytosol] + Phosphate [cytosol]

39. L-methionine transport via ABC system
   ATP [cytosol] + H2O [cytosol] + L-Methionine [extracellular space] => ADP [cytosol] + H+ [cytosol] + L-Methionine [cytosol] + Phosphate [cytosol]
   Genes: NP_266475.1 and NP_266478.1 and NP_266479.1

40. Magnesium transport via ABC system, EC 3.6.3.2
   ATP [cytosol] + H2O [cytosol] + Magnesium [extracellular space] => ADP [cytosol] + H+ [cytosol] + Magnesium [cytosol] + Phosphate [cytosol]
   Genes: NP_267639.1

41. Manganese transport via ABC system, EC 3.6.3.35
   ATP [cytosol] + H2O [cytosol] + Mn2+ [extracellular space] => ADP [cytosol] + H+ [cytosol] + Mn2+ [cytosol] + Phosphate [cytosol]
   Genes: NP_267458.1 or (NP_267472.1 and NP_267473.1 and NP_267474.1)

42. Mannitol transport via PEP:Pyr PTS
   Phosphoenolpyruvate [cytosol] + D-Mannitol [extracellular space] => D-Mannitol 1-phosphate [cytosol] + Pyruvate [cytosol]

43. Methanesulfonate transport via ABC system
   ATP [cytosol] + H2O [cytosol] + Methanesulfonate [extracellular space] => ADP [cytosol] + H+ [cytosol] + Methanesulfonate [cytosol] + Phosphate [cytosol]

44. Sodium proton antiporter (H:NA is 2)
   Sodium [cytosol] + 2 H+ [extracellular space] => 2 H+ [cytosol] + Sodium [extracellular space]
   Genes: NP_266539.1

45. Nitrate transport in via proton symport
   H+ [extracellular space] + Nitrate [extracellular space] => H+ [cytosol] + Nitrate [cytosol]

46. O-antigen unit (O5) translocase
   H+ [periplasm] + Undecaprenyl diphosphate galactose-rhamnose-mannose-abequose-acetyl [cytosol] => H+ [cytosol] + Undecaprenyl diphosphate galactose-rhamnose-mannose-abequose-acetyl [periplasm]

47. O-antigen unit (O5) translocase
   Undecaprenyl diphosphate galactose-rhamnose-mannose-abequose-acetyl [periplasm] => Undecaprenyl diphosphate galactose-rhamnose-mannose-abequose-acetyl [extracellular space]

48. Octadecanoate transport via proton symport
   H+ [periplasm] + Octadecanoate (n-C18:0) [periplasm] => H+ [cytosol] + Octadecanoate (n-C18:0) [cytosol]

49. Phosphate transport via ABC system, EC 3.6.3.27
   ATP [cytosol] + H2O [cytosol] + Phosphate [extracellular space] => ADP [cytosol] + H+ [cytosol] + 2 Phosphate [cytosol]
   Genes: NP_267872.1 or (NP_267872.1 and NP_267874.1 and NP_267875.1 and NP_267876.1)

50. L-proline transport via ABC system
   ATP [cytosol] + H2O [cytosol] + L-Proline [extracellular space] => ADP [cytosol] + H+ [cytosol] + Phosphate [cytosol] + L-Proline [cytosol]
   Genes: (NP_267003.1 and NP_267004.1) or (NP_267607.1 and NP_267608.1)

51. Riboflavin transport in via proton symport
   H+ [extracellular space] + Riboflavin [extracellular space] => H+ [cytosol] + Riboflavin [cytosol]
   Genes: NP_267430.2

52. Salicin transport via PEP:Pyr PTS
   Phosphoenolpyruvate [cytosol] + Salicin [extracellular space] => Pyruvate [cytosol] + Salicin 6-phosphate [cytosol]
   Genes: NP_266273.1 and NP_266274.1 and NP_266583.2

53. L serine reversible transport via proton symport
   H+ [extracellular space] + L-Serine [extracellular space] <=> H+ [cytosol] + L-Serine [cytosol]
   Genes: NP_266511.1

54. Sulfate transport in via proton symport
   H+ [extracellular space] + Sulfate [extracellular space] => H+ [cytosol] + Sulfate [cytosol]
   Genes: NP_266206.1

55. Spermidine transport via ABC system, EC 3.6.3.31
   ATP [cytosol] + H2O [cytosol] + Spermidine [extracellular space] => ADP [cytosol] + H+ [cytosol] + Phosphate [cytosol] + Spermidine [cytosol]
   Genes: NP_267319.1 and NP_267320.1 and NP_267321.1 and NP_267322.1

56. Sucrose transport via PEP:Pyr PTS
   Phosphoenolpyruvate [cytosol] + Sucrose [extracellular space] => Pyruvate [cytosol] + Sucrose 6-phosphate [cytosol]
   Genes: (NP_266273.1 and NP_266274.1 and NP_266583.2) or (NP_266273.1 and NP_266274.1 and NP_267287.1)

57. Trehalose transport via PEP:Pyr PTS, EC 2.7.1.69
   Phosphoenolpyruvate [cytosol] + Trehalose [extracellular space] => Pyruvate [cytosol] + Alpha,alpha'-Trehalose 6-phosphate [cytosol]

58. Tetradecanoate transport via proton symport
   H+ [periplasm] + Tetradecanoate (n-C14:0) [periplasm] => H+ [cytosol] + Tetradecanoate (n-C14:0) [cytosol]

59. Uracil transport in via proton symport
   H+ [extracellular space] + Uracil [extracellular space] => H+ [cytosol] + Uracil [cytosol]
   Genes: NP_267759.1

60. Urate permease
   H+ [extracellular space] + Urate [extracellular space] <=> H+ [cytosol] + Urate [cytosol]
   Genes: NP_267303.1

61. L valine reversible transport via proton symport
   H+ [extracellular space] + L-Valine [extracellular space] <=> H+ [cytosol] + L-Valine [cytosol]

62. Xanthine transport in via proton symport
   H+ [extracellular space] + Xanthine [extracellular space] => H+ [cytosol] + Xanthine [cytosol]
   Genes: NP_267303.1

63. D-xylose transport in via proton symport
   H+ [extracellular space] + D-Xylose [extracellular space] => H+ [cytosol] + D-Xylose [cytosol]
   Genes: NP_267659.1

64. Copper transport via ABC system, EC 3.6.3.4
   ATP [cytosol] + H2O [cytosol] + Cu2+ [extracellular space] => ADP [cytosol] + Cu2+ [cytosol] + H+ [cytosol] + Phosphate [cytosol]

65. Copper export via ATPase, EC 3.6.3.4
   ATP [cytosol] + Cu2+ [cytosol] + H2O [cytosol] => ADP [cytosol] + H+ [cytosol] + Phosphate [cytosol] + Cu2+ [extracellular space]
   Genes: NP_266990.1 or NP_267007.1 or NP_268222.1

66. D-ribose transport via ABC system, EC 3.6.3.17
   ATP [cytosol] + H2O [cytosol] + D-Ribose [extracellular space] => ADP [cytosol] + H+ [cytosol] + Phosphate [cytosol] + D-Ribose [cytosol]
   Genes: NP_267791.1 and NP_267792.1 and NP_267793.1 and NP_267794.1

67. D ribose transport out via ABC system
   ATP [cytosol] + H2O [cytosol] + D-Ribose [cytosol] => ADP [cytosol] + H+ [cytosol] + Phosphate [cytosol] + D-Ribose [extracellular space]
   Genes: NP_267791.1 and NP_267792.1 and NP_267793.1 and NP_267794.1

68. Zinc transport out via antiport
   Zinc [cytosol] + H+ [extracellular space] + Potassium [extracellular space] => H+ [cytosol] + Potassium [cytosol] + Zinc [extracellular space]
   Genes: NP_267763.1

69. Zinc transport via ABC system, EC 3.6.3.5
   ATP [cytosol] + H2O [cytosol] + Zinc [extracellular space] => ADP [cytosol] + H+ [cytosol] + Phosphate [cytosol] + Zinc [cytosol]
   Genes: NP_267458.1 or (NP_267472.1 and NP_267473.1 and NP_267474.1) or (NP_268270.1 and NP_268271.1 and NP_268272.1)

Subsystem: Transport